One subsystem of SRR9206286.asm1 (Gibbons-Lab/2021_microbiome_course_data), a genome-scale metabolic model of an organism or community that the file does not name: 6 reactions and 9 genes.
The model file names no subsystems; reactions are grouped by the subsystem or pathway that their identifiers have in BiGG, VMH, KEGG or MetaCyc, so a group may be only a fragment of its pathway.

1. CHOLD3
   Choline + NADP+ -> Betaine aldehyde + H+ + NADPH  (cytosol)
   Genes: k141_30_22

2. Glycine-cleavage complex, EC 1.4.4.2
   Glycine + H+ + Lipoylprotein S2X -> S Aminomethyldihydrolipoylprotein CH6NS2X + CO2  (cytosol)
   Genes: k141_187_57 or (k141_187_57 and k141_248_6) or (k141_187_57 and k141_227_20 and k141_54_4)

3. 2-Oxobutanoate dehydrogenase, cytosolic
   2-Oxobutanoate + CoA + NAD+ -> CO2 + NADH + Propanoyl-CoA  (cytosol)
   Genes: (k141_145_29 and k141_219_30) or (k141_145_29 and k141_227_20)

4. SERDA
   L-Serine -> 2-aminoprop-2-enoate + H2O + H+  (cytosol)
   Genes: k141_162_20

5. APDH
   2-aminoprop-2-enoate + H2O + H+ -> Ammonium + Pyruvate  (cytosol)

6. Serine racemase, EC 5.1.1.10, 5.1.1.18
   L-Serine <-> D-Serine  (cytosol)
   Genes: k141_24_47

Subsystem: Glycine, serine and threonine metabolism